One subsystem of Escherichia_coli_O157:H7_str._Sakai_Metacyc (JunGeng/Microbiota-D3), a genome-scale metabolic model of Escherichia coli O157:H7 str. Sakai: 4 reactions and 3 genes.

reaction | equation | compartment | EC | gene rule | PMID
2'-deoxycytidine deaminase | 2'-deoxycytidine + H+ + H2O => ammonium + 2'-deoxyuridine | system | 3.5.4.5 | cdd | -
2'-deoxyuridine kinase;2''-deoxyuridine kinase;2'-deoxyuridinee kinase | ATP + 2'-deoxyuridine => ADP + dUMP + H+ | system | 2.7.1.145, 2.7.1.21 | tdk | -
dTMP synthase;thymidylate synthase;5,10-methylenetetrahydrofolate:dUMP C-methyltransferase | dUMP + (-)CH2H4folate => DIHYDROFOLATE-GLU-N + dTMP | system | 2.1.1.45 | thyA | -
thymidine kinase | ATP + thymidine => ADP + H+ + dTMP | system | 2.7.1.145, 2.7.1.21 | tdk | -

Genes: tdk, cdd, thyA

Subsystem: pyrimidine deoxyribonucleosides salvage